One subsystem of iJL208 with inactive CHTNDAe (jclachance/iJL208), a genome-scale metabolic model of an organism or community that the file does not name: 64 reactions and 42 genes.

reaction | equation | compartment | EC | gene rule | PMID
Acetate transporter | Acetate [cytosol] <=> Acetate [extracellular space] | several | - | - | -
Adenine transport in via proton symport | Adenine [cytosol] + H+ [extracellular space] <=> Adenine [extracellular space] + H+ [cytosol] | several | - | nox or Mfl413 or Mfl658 | -
L-arginine transport in via proton symport | L-Arginine [extracellular space] + H+ [extracellular space] => L-Arginine [cytosol] + H+ [cytosol] | several | - | Mfl605 or (Mfl183 and Mfl184) | -
L-ascorbate transport via PEP:Pyr PTS | L-Ascorbate [extracellular space] + Phosphoenolpyruvate [cytosol] => L-ascorbate-6-phosphate [cytosol] + Pyruvate [cytosol] | several | - | ulaA and Mfl565 | -
L-asparagine transport in via proton symport | L-Asparagine [extracellular space] + H+ [extracellular space] => L-Asparagine [cytosol] + H+ [cytosol] | several | - | Mfl605 or (Mfl183 and Mfl184) | -
Choline transport diffusion | Choline [cytosol] <=> Choline [extracellular space] | several | - | - | -
CO2 transporter via diffusion | CO2 [extracellular space] <=> CO2 [cytosol] | several | - | - | -
CoA transporter | CoA [extracellular space] <=> CoA [cytosol] | several | - | - | -
Dipeptide transport via ABC system (ala-asp) | L-alanyl-L-aspartate [extracellular space] + ATP [cytosol] + H2O [cytosol] => ADP [cytosol] + L-alanyl-L-aspartate [cytosol] + H+ [cytosol] + Phosphate [cytosol] | several | - | Mfl094 and Mfl095 and Mfl096 and dppF and Mfl098 | -
Dipeptide transport via ABC system (gly-glu) | ATP [cytosol] + glycyl-L-glutamic acid [extracellular space] + H2O [cytosol] => ADP [cytosol] + glycyl-L-glutamic acid [cytosol] + H+ [cytosol] + Phosphate [cytosol] | several | - | Mfl094 and Mfl095 and Mfl096 and dppF and Mfl098 | -
Dipeptide transport via ABC system (gly-met) | ATP [cytosol] + N-Glycyl-L-methionine [extracellular space] + H2O [cytosol] => ADP [cytosol] + N-Glycyl-L-methionine [cytosol] + H+ [cytosol] + Phosphate [cytosol] | several | - | Mfl094 and Mfl095 and Mfl096 and dppF and Mfl098 | -
Dipeptide transport via ABC system (met-ala) | ATP [cytosol] + H2O [cytosol] + met-L-ala-L [extracellular space] => ADP [cytosol] + H+ [cytosol] + met-L-ala-L [cytosol] + Phosphate [cytosol] | several | - | Mfl094 and Mfl095 and Mfl096 and dppF and Mfl098 | -
Dipeptide transport via ABC system (gly-asp) | ATP [cytosol] + N-glycyl-L-aspartic acid [extracellular space] + H2O [cytosol] => ADP [cytosol] + N-glycyl-L-aspartic acid [cytosol] + H+ [cytosol] + Phosphate [cytosol] | several | - | Mfl094 and Mfl095 and Mfl096 and dppF and Mfl098 | -
Dipeptide transport via ABC system (gly-pro-L) | ATP [cytosol] + L-Proline, 1-glycyl- [extracellular space] + H2O [cytosol] => ADP [cytosol] + L-Proline, 1-glycyl- [cytosol] + H+ [cytosol] + Phosphate [cytosol] | several | - | Mfl094 and Mfl095 and Mfl096 and dppF and Mfl098 | -
Dipeptide transport via ABC system (cgly) | ATP [cytosol] + Cys-Gly [extracellular space] + H2O [cytosol] => ADP [cytosol] + Cys-Gly [cytosol] + H+ [cytosol] + Phosphate [cytosol] | several | - | Mfl094 and Mfl095 and Mfl096 and dppF and Mfl098 | -
Dipeptide transport via ABC system (ala-gln) | ala-L-gln-L [extracellular space] + ATP [cytosol] + H2O [cytosol] => ADP [cytosol] + ala-L-gln-L [cytosol] + H+ [cytosol] + Phosphate [cytosol] | several | - | Mfl094 and Mfl095 and Mfl096 and dppF and Mfl098 | -
Dipeptide transport via ABC system (ala-glu) | ala-L-glu-L [extracellular space] + ATP [cytosol] + H2O [cytosol] => ADP [cytosol] + ala-L-glu-L [cytosol] + H+ [cytosol] + Phosphate [cytosol] | several | - | Mfl094 and Mfl095 and Mfl096 and dppF and Mfl098 | -
Dipeptide transport via ABC system (ala-gly) | L-alanylglycine [extracellular space] + ATP [cytosol] + H2O [cytosol] => L-alanylglycine [cytosol] + ADP [cytosol] + H+ [cytosol] + Phosphate [cytosol] | several | - | Mfl094 and Mfl095 and Mfl096 and dppF and Mfl098 | -
Dipeptide transport via ABC system (ala-his) | Alanylhistidine [extracellular space] + ATP [cytosol] + H2O [cytosol] => ADP [cytosol] + Alanylhistidine [cytosol] + H+ [cytosol] + Phosphate [cytosol] | several | - | Mfl094 and Mfl095 and Mfl096 and dppF and Mfl098 | -
Dipeptide transport via ABC system (ala-leu) | N-L-Alanyl-L-leucine [extracellular space] + ATP [cytosol] + H2O [cytosol] => ADP [cytosol] + N-L-Alanyl-L-leucine [cytosol] + H+ [cytosol] + Phosphate [cytosol] | several | - | Mfl094 and Mfl095 and Mfl096 and dppF and Mfl098 | -
Dipeptide transport via ABC system (ala-thr) | N-L-alanyl-L-threonine [extracellular space] + ATP [cytosol] + H2O [cytosol] => ADP [cytosol] + N-L-alanyl-L-threonine [cytosol] + H+ [cytosol] + Phosphate [cytosol] | several | - | Mfl094 and Mfl095 and Mfl096 and dppF and Mfl098 | -
Dipeptide transport via ABC system (gly-asn) | ATP [cytosol] + glycyl-L-asparagine [extracellular space] + H2O [cytosol] => ADP [cytosol] + glycyl-L-asparagine [cytosol] + H+ [cytosol] + Phosphate [cytosol] | several | - | Mfl094 and Mfl095 and Mfl096 and dppF and Mfl098 | -
Dipeptide transport via ABC system (gly-gln) | ATP [cytosol] + L-Glycylglutamine [extracellular space] + H2O [cytosol] => ADP [cytosol] + L-Glycylglutamine [cytosol] + H+ [cytosol] + Phosphate [cytosol] | several | - | Mfl094 and Mfl095 and Mfl096 and dppF and Mfl098 | -
folate transport via proton simport | Folate [extracellular space] + H+ [extracellular space] <=> Folate [cytosol] + H+ [cytosol] | several | - | Mfl061 and Mfl086 | -
Fructose transport via PEP:Pyr PTS (f6p generating) | D-Fructose [extracellular space] + Phosphoenolpyruvate [cytosol] => D-Fructose 6-phosphate [cytosol] + Pyruvate [cytosol] | several | - | fruA | -
D-glucosamine transport via PEP:Pyr PTS | D-Glucosamine [extracellular space] + Phosphoenolpyruvate [cytosol] => D-Glucosamine 6-phosphate [cytosol] + Pyruvate [cytosol] | several | - | Mfl519 and Mfl565 | -
D-glucose transport via PEP:Pyr PTS | D-Glucose [extracellular space] + Phosphoenolpyruvate [cytosol] => D-Glucose 6-phosphate [cytosol] + Pyruvate [cytosol] | several | - | (Mfl187 and Mfl565) or (ptsG_1 and Mfl565) | -
Na+/glutamate symport | L-Glutamate [extracellular space] + Sodium [extracellular space] => L-Glutamate [cytosol] + Sodium [cytosol] | several | - | Mfl652 | -
sn-Glycerol 3-phosphate transport via ABC system | ATP [cytosol] + Glycerol 3-phosphate [extracellular space] + H2O [cytosol] => ADP [cytosol] + Glycerol 3-phosphate [cytosol] + H+ [cytosol] + Phosphate [cytosol] | several | 3.6.3.20 | ugpE and Mfl023 and ugpC and ugpA | -
Guanine transport via proton symport | Guanine [cytosol] + H+ [extracellular space] <=> Guanine [extracellular space] + H+ [cytosol] | several | - | nox or Mfl413 or Mfl658 | -
H2O transport via diffusion | H2O [extracellular space] <=> H2O [cytosol] | several | - | - | -
L-histidine transport in via proton symport | H+ [extracellular space] + L-Histidine [extracellular space] => H+ [cytosol] + L-Histidine [cytosol] | several | - | Mfl605 or (Mfl183 and Mfl184) | -
L-isoleucine transport in via proton symport | H+ [extracellular space] + L-Isoleucine [extracellular space] => H+ [cytosol] + L-Isoleucine [cytosol] | several | - | Mfl605 or (Mfl183 and Mfl184) | -
Myo-inositol transport | H+ [extracellular space] + Myo-Inositol [extracellular space] <=> H+ [cytosol] + Myo-Inositol [cytosol] | several | - | - | -
L-lysine transport out via proton antiport | H+ [extracellular space] + L-Lysine [cytosol] <=> H+ [cytosol] + L-Lysine [extracellular space] | several | - | - | -
L-lactate export via diffusion | L-Lactate [cytosol] <=> L-Lactate [extracellular space] | several | - | - | -
Malate exchange, diffusion | L-Malate [extracellular space] <=> L-Malate [cytosol] | several | - | Mfl378 | -
D-mannose transport via PEP:Pyr PTS | D-mannose [extracellular space] + Phosphoenolpyruvate [cytosol] => D-Mannose 6-phosphate [cytosol] + Pyruvate [cytosol] | several | - | ptsG_1 and Mfl565 | -
L-methionine transport via ABC system | ATP [cytosol] + H2O [cytosol] + L-Methionine [extracellular space] <=> ADP [cytosol] + H+ [cytosol] + L-Methionine [cytosol] + Phosphate [cytosol] | several | - | - | -
Nicotinamide transport in via proton symport | H+ [extracellular space] + Nicotinamide [extracellular space] <=> H+ [cytosol] + Nicotinamide [cytosol] | several | - | nox or Mfl413 or Mfl658 | -
O2 transport by diffusion | Oxygen [extracellular space] <=> O2 [cytosol] | several | - | - | -
Octadecanoate (n-C18:0) transport | Octadecanoate (n-C18:0) [cytosol] <=> Octadecanoate (n-C18:0) [extracellular space] | several | - | degV and degV | -
L-phenylalanine transport in/out via proton symport | H+ [extracellular space] + L-Phenylalanine [extracellular space] <=> H+ [cytosol] + L-Phenylalanine [cytosol] | several | - | - | -
Phosphonate Transport abc | ATP [cytosol] + H2O [cytosol] + Phosphonate [extracellular space] => ADP [cytosol] + H+ [cytosol] + Phosphate [cytosol] + Phosphonate [cytosol] | several | - | P29 and Mfl571 | - Closed in the default model.
L-proline transport in via proton symport | H+ [extracellular space] + L-Proline [extracellular space] => H+ [cytosol] + L-Proline [cytosol] | several | - | Mfl605 or (Mfl183 and Mfl184) | -
putrescine/ornithine antiporter | Ornithine [cytosol] + Putrescine [extracellular space] <=> Ornithine [extracellular space] + Putrescine [cytosol] | several | - | Mfl664 | -
putrescine transport via ABC system | ATP [cytosol] + H2O [cytosol] + Putrescine [extracellular space] => ADP [cytosol] + H+ [cytosol] + Phosphate [cytosol] + Putrescine [cytosol] | several | 3.6.3.31 | Mfl509 and potB and Mfl511 | -
riboflavin transport in via proton symport | H+ [extracellular space] + Riboflavin [extracellular space] => H+ [cytosol] + Riboflavin [cytosol] | several | - | Mfl576 | -
D-ribose transport via ABC system | ATP [cytosol] + H2O [cytosol] + D-Ribose [extracellular space] => ADP [cytosol] + H+ [cytosol] + Phosphate [cytosol] + D-Ribose [cytosol] | several | 3.6.3.17 | (rbsC and Mfl667) and Mfl669 and Mfl668 | -
L-serine transport in via proton symport | H+ [extracellular space] + L-Serine [extracellular space] => H+ [cytosol] + L-Serine [cytosol] | several | - | Mfl605 or (Mfl183 and Mfl184) | -
spermidine transport via ABC system | ATP [cytosol] + H2O [cytosol] + Spermidine [extracellular space] => ADP [cytosol] + H+ [cytosol] + Phosphate [cytosol] + Spermidine [cytosol] | several | 3.6.3.31 | Mfl509 and potB and Mfl511 | -
sucrose transport via PEP:Pyr PTS | Phosphoenolpyruvate [cytosol] + Sucrose [extracellular space] => Pyruvate [cytosol] + Sucrose 6-phosphate [cytosol] | several | - | (Mfl516 and Mfl527) or (Mfl519 and Mfl565) | -
Thiamine transport via ABC system | ATP [cytosol] + H2O [cytosol] + Thiamin [extracellular space] => ADP [cytosol] + H+ [cytosol] + Phosphate [cytosol] + Thiamin [cytosol] | several | - | - | -
Thymidine transport via diffusion | Thymidine [cytosol] <=> Thymidine [extracellular space] | several | - | - | -
trehalose transport via PEP:Pyr PTS | Phosphoenolpyruvate [cytosol] + Trehalose [extracellular space] => Pyruvate [cytosol] + alpha,alpha'-Trehalose 6-phosphate [cytosol] | several | 2.7.1.69 | Mfl500 and Mfl431 and Mfl426 and Mfl519 and Mfl565 | -
L-tryptophan transport in via proton symport | H+ [extracellular space] + L-Tryptophan [extracellular space] => H+ [cytosol] + L-Tryptophan [cytosol] | several | - | Mfl605 or (Mfl183 and Mfl184) | -
tyrosine peroxisomal transport via proton symport | H+ [cytosol] + L-Tyrosine [cytosol] <=> H+ [extracellular space] + L-Tyrosine [extracellular space] | several | - | Mfl605 or (Mfl183 and Mfl184) | -
Uracil transport in via proton symport | H+ [extracellular space] + Uracil [extracellular space] <=> H+ [cytosol] + Uracil [cytosol] | several | - | nox or Mfl413 or Mfl658 | -
L-valine transport in via proton symport | H+ [extracellular space] + L-Valine [extracellular space] => H+ [cytosol] + L-Valine [cytosol] | several | - | Mfl605 or (Mfl183 and Mfl184) | -
xanthine reversible transport | Xanthine [extracellular space] <=> Xanthine [cytosol] | several | - | Mfl413 or Mfl658 | -
Acetaldehyde transport | Acetaldehyde [extracellular space] <=> Acetaldehyde [cytosol] | several | - | - | -
Guanosine transport | Guanosine [extracellular space] <=> Guanosine [cytosol] | several | - | - | -
Lipoate transport | Lipoate [extracellular space] <=> Lipoate [cytosol] | several | - | - | -
1-pyrroline-5-carboxylate transport | 1-Pyrroline-5-carboxylate [cytosol] <=> 1-pyrroline-5-carboxylate [extracellular space] | several | - | - | -

Genes: nox, Mfl413, Mfl658, Mfl605, Mfl183, Mfl184, ulaA, Mfl565, Mfl094, Mfl095, Mfl096, dppF, Mfl098, Mfl061, Mfl086, fruA, Mfl519, Mfl187, ptsG_1, Mfl652, ugpE, Mfl023, ugpC, ugpA, Mfl378, degV, P29, Mfl571, Mfl664, Mfl509, potB, Mfl511, Mfl576, rbsC, Mfl667, Mfl669, Mfl668, Mfl516, Mfl527, Mfl500, Mfl431, Mfl426

Subsystem: Transport